Unassigned in an organism or community that the file does not name
Subsystem of 152 (SBRG/bigg_models), a genome-scale metabolic model of an organism or community that the file does not name. It holds 28 reactions and 34 genes.

1. Aconitate isomerase (spontaneous) (ACONIs), EC 5.3.3.7
   trans-Aconitate <-> cis-Aconitate  (cytosol)
   Genes: none (spontaneous)

2. Trans-aconitate methyltransferase (ACONMT), EC 2.1.1.144
   S-Adenosyl-L-methionine + trans-Aconitate -> S-Adenosyl-L-homocysteine + E-3-carboxy-2-pentenedioate 6-methyl ester  (cytosol)
   Genes: EKO11_2297

3. Apolipoprotein N-acyltransferase (phosphatidylethanolamine, periplasm) (ALPATE160pp)
   applipoprotein + phosphatidylethanolamine (dihexadecanoyl, n-C16:0) -> lipoprotein + 2-Acyl-sn-glycero-3-phosphoethanolamine (n-C16:0)  (periplasm)
   Genes: EKO11_3209 and EKO11_2098

4. Apolipoprotein N-acyltransferase (phosphatidylglycerol, periplasm) (ALPATG160pp)
   Phosphatidylglycerol (dihexadecanoyl, n-C16:0) + applipoprotein -> lipoprotein + 2-Acyl-sn-glycero-3-phosphoglycerol (n-C16:0)  (periplasm)
   Genes: EKO11_3209 and EKO11_2098

5. ATP maintenance requirement (ATPM), EC 3.6.1.15, 3.6.1.3, 3.6.1.5
   H2O + ATP -> ADP + H+ + Phosphate  (cytosol)

6. Catalase (CAT), EC 1.11.1.21, 1.11.1.6
   2 Hydrogen peroxide -> 2 H2O + O2  (cytosol)
   Genes: EKO11_2043 or EKO11_4369 Closed in the default model.

7. Carbamate kinase (CBMKr), EC 2.7.2.2
   ATP + Ammonium + CO2 <-> ADP + 2 H+ + Carbamoyl phosphate  (cytosol)
   Genes: EKO11_3326 or EKO11_3522 or EKO11_0857

8. Choline dehydrogenase (CHOLD), EC 1.1.1, 1.1.1.1
   NAD+ + Choline -> NADH + Betaine aldehyde + H+  (cytosol)
   Genes: EKO11_3534

9. Betaine-aldehyde dehydrogenase (BETALDHx), EC 1.2.1.8
   Betaine aldehyde + NAD+ + H2O -> NADH + 2 H+ + Glycine betaine  (cytosol)
   Genes: EKO11_3533

10. Betaine-aldehyde dehydrogenase (BETALDHy), EC 1.2.1.8
   H2O + Betaine aldehyde + NADP+ -> NADPH + 2 H+ + Glycine betaine  (cytosol)
   Genes: EKO11_3533

11. Cyanide sulfurtransferase (CYANST), EC 2.8.1.1
   Thiosulfate + Hydrogen cyanide -> H+ + Sulfite + Thiocyanate  (cytosol)
   Genes: EKO11_0319

12. DsbA protein reoxidation reaction (aerobic) (DSBAO1)
   Ubiquinone-8 [cytosol] + periplasmic protein disulfide isomerase I (reduced) [periplasm] -> Ubiquinol-8 [cytosol] + periplasmic protein disulfide isomerase I (oxidized) [periplasm]
   Genes: EKO11_4504 and EKO11_2671

13. DsbA protein reoxidation reaction (anaerobic) (DSBAO2)
   Menaquinone 8 [cytosol] + periplasmic protein disulfide isomerase I (reduced) [periplasm] -> periplasmic protein disulfide isomerase I (oxidized) [periplasm] + Menaquinol 8 [cytosol]
   Genes: EKO11_4504 and EKO11_2671

14. DsbC:glutathione thiotransferase (DSBCGT)
   2 Reduced glutathione + protein disulfide isomerase II (oxidized) -> protein disulfide isomerase II (reduced) + Oxidized glutathione  (periplasm)
   Genes: EKO11_0838

15. DsbD reductase (DSBDR)
   Reduced thioredoxin + fused thiol:disulfide interchange protein (oxidized) -> fused thiol:disulfide interchange protein (reduced) + Oxidized thioredoxin  (cytosol)
   Genes: (EKO11_4182 and EKO11_1151) or (EKO11_4182 and EKO11_4576)

16. DsbG:glutathione thiotransferase (DSBGGT)
   2 Reduced glutathione + periplasmic disulfide isomerase/thiol-disulphide oxidase (oxidized) -> Oxidized glutathione + periplasmic disulfide isomerase/thiol-disulphide oxidase (reduced)  (periplasm)
   Genes: EKO11_3260

17. Flavodoxin reductase (NADPH) (FLDR2)
   NADPH + 2 flavodoxin semi oxidized -> H+ + 2 Flavodoxin reduced + NADP+  (cytosol)
   Genes: (EKO11_3193 and EKO11_4391) or (EKO11_0836 and EKO11_4391)

18. Glutaredoxin reductase (GRXR), EC 1.8.4.2
   2 Reduced glutathione + glutaredoxin (oxidized) -> glutaredoxin (reduced) + Oxidized glutathione  (cytosol)
   Genes: EKO11_2769 or EKO11_0110 or EKO11_2120 or EKO11_2987

19. Glutathione peridoxase (GTHPi), EC 1.11.1.9
   Hydrogen peroxide + 2 Reduced glutathione -> Oxidized glutathione + 2 H2O  (cytosol)
   Genes: EKO11_2065

20. HCO3 equilibration reaction (HCO3E), EC 4.2.1.1
   CO2 + H2O <-> H+ + Bicarbonate  (cytosol)
   Genes: EKO11_3790 or EKO11_3503

21. Oxamate transcarbamoylase (OXAMTC), EC 2.1.3.5
   Oxalureate + Phosphate -> Carbamoyl phosphate + Oxamate  (cytosol)

22. Phosphonate hydrogenase (periplasm) (PPTHpp)
   Phosphonate + H2O -> H2 + Phosphate  (periplasm)
   Genes: EKO11_3465

23. Selenophosphate synthase (SELNPS), EC 2.7.9.3
   Selenide + H2O + ATP -> Selenophosphate + Phosphate + AMP  (cytosol)
   Genes: EKO11_2011

24. Superoxide dismutase (SPODM), EC 1.15.1.1
   2 H+ + 2 Superoxide anion -> Hydrogen peroxide + O2  (cytosol)
   Genes: EKO11_4448 or EKO11_2118 Closed in the default model.

25. Superoxide dismutase (SPODMpp), EC 1.15.1.1
   2 H+ + 2 Superoxide anion -> O2 + Hydrogen peroxide  (periplasm)
   Genes: EKO11_2128 Closed in the default model.

26. Hydrogen peroxide reductase (thioredoxin) (THIORDXi), EC 1.11.1.15, 1.11.1.16
   Hydrogen peroxide + Reduced thioredoxin -> 2 H2O + Oxidized thioredoxin  (cytosol)
   Genes: (EKO11_1254 and EKO11_4576) or (EKO11_1254 and EKO11_1151) or EKO11_2065

27. Uricase (URIC), EC 1.7.3.3
   2 H2O + Urate + O2 -> Hydrogen peroxide + Allantoin + CO2  (cytosol)

28. Flavodoxin reductase (NADPH) (FLDR), EC 1.19.1.1, 1.19.1.
   NADPH + H+ + flavodoxin-oxidized -> NADP+ + flavodoxin-reduced  (cytosol)
   Genes: (EKO11_3193 and EKO11_4391) or (EKO11_0836 and EKO11_4391)